Organism: Providencia rettgeri DSM 1131
Category: Metabolite Pathway / Metabolic
Propagated by homology from SMP0002042

Description:
The biosynthesis of thiamin begins with a PRPP being degraded by reacting with a water molecule and an L-glutamine through a amidophosphoribosyl transferase resulting in the release of an L-glutamate, a diphosphate and a 5-phospho-beta-d-ribosylamine(PRA). The latter compound, PRA, is further degrade through a phosphoribosylamine glycine ligase by reacting with a glycine and an ATP. This reaction results in the release of a hydrogen ion, an ADP, a phosphate and a N1-(5-phospho-beta-d-ribosyl)glycinamide(GAR). GAR can be metabolized by two different phosphoribosylglycinamide formyltransferase. GAR reacts with a N10-formyl tetrahydrofolate, in this case 10-formyl-tetrahydrofolate mono-L-glutamate, through a phosphoribosylglycinamide formyltransferase 1 resulting in the release of a hydroge ion, a tetrahydrofolate and a N2-formyl-N1-(5-phospho-Beta-D-ribosyl)glycinamide(FGAR). On the other hand, GAR can react with a formate and an ATP molecule through a phosphoribosylglycinamide formyltransferase 2 resulting in a release of a ADP, a phosphate, a hydrogen ion and a FGAR. The FGAR compound gets degraded by interacting with a water molecule, an L-glutamine and an ATP molecule thorugh a phosphoribosylformylglycinamide synthase resulting in the release of a L-glutamate, a phosphate, an ADP molecule, a hydrogen ion and a 2-(formamido)-N1-(5-phopho-Beta-D-ribosyl)acetamidine (FGAM). This compound is further degraded by reacting with an ATP molecule through a phosphoribosylformylglycinamide cyclo-ligase resulting in the release of a phosphate, an ADP, a hydrogen ion and a 5-amino-1-(5-phospho-beta-d-ribosyl)imidazole (AIR). The AIR molecule is degraded by reacting with a S-adenosyl-L-methionine through a HMP-P synthase resulting in the release of 3 hydrogen ions, a carbon monoxide, a formate molecule, L-methionine, 5'-deoxyadenosine and 4- amino-2-methyl-5-phophomethylpyrimidine (HMP-P). This resulting compound is phosphorylated thorugh a ATP driven phosphohydroxymethylpyrimidine kinase resulting in the release of an ADP and 4-amino-2-methyl-5-diphosphomethylpyrimidine (HMP-PP). The resulting compound interacts with a thiazole tautomer and 2 hydrogen ion through a Thiamine phosphate synthase resulting in the release of a pyrophosphate, a carbon dioxide molecule and Thiamin phosphate. This compound is phosphorylated through an ATP driven thiamin monophosphate kinase resulting in a release of an ADP and a thiamin diphosphate.

Pathway: Thiamine Pyrophosphate Biosynthesis (SMP0471781)